SRR9205716.asm1 (Gibbons-Lab/2021_microbiome_course_data): Energy Production and Conversion
Organism: an organism or community that the file does not name
8 reactions and 7 genes.
The model file names no subsystems; reactions are grouped by the subsystem or pathway that their identifiers have in BiGG, VMH, KEGG or MetaCyc, so a group may be only a fragment of its pathway.

1. Acetolactate synthase (ACLS_a), EC 2.2.1.6
   H+ + Pyruvate + Thiamine diphosphate => CO2 + Hydroxy ethyl Thiamin diphosphate  (cytosol)
   Genes: k141_25_32

2. FADH2 dehydrogenase (menaquinone 7 as acceptor) (FADH2D)
   FADH2 + Menaquinone 7 => FAD + Menaquinol 7  (cytosol)
   Genes: k141_22_52

3. Isocitrate:NADP+ oxidoreductase (decarboxylating) (ICITRED)
   Isocitrate + NADP+ <=> H+ + NADPH + Oxalosuccinate  (cytosol)
   Genes: k141_37_136

4. Oxalosuccinate carboxy-lyase (2-oxoglutarate-forming) (OSUCCL)
   H+ + Oxalosuccinate => 2-Oxoglutarate + CO2  (cytosol)
   Genes: k141_37_136

5. Phosphofructokinase (s7p) (PFK_4)
   ATP + Sedoheptulose 7-phosphate => ADP + Sedoheptulose 1,7-bisphosphate + H+  (cytosol)
   Genes: k141_37_128

6. Pyruvate:menaquinone oxidoreductase (POX3)
   H2O + Menaquinone 7 + Pyruvate => Acetate + CO2 + Menaquinol 7  (cytosol)
   Genes: k141_108_13

7. Acetyl-CoA synthetase (ACS_1)
   Acetate + ATP + CoA => Acetyl-CoA + AMP + Diphosphate  (cytosol)
   Genes: k141_29_12

8. Succinate dehydrogenase dehydrogenase (menaquinone 8 as acceptor) (SUCD2)
   FAD + 2 H+ + Menaquinone 7 + Succinate => FADH2 + Fumarate + Menaquinol 7  (cytosol)
   Genes: k141_13_290

Genes: k141_25_32, k141_29_12, k141_22_52, k141_37_136, k141_37_128, k141_108_13, k141_13_290